One subsystem of Tepidimicrobiaceae_MAG_03_testmultiplegenomes (TheMEMOLab/SalmonMicrobialGenomeAtlas_SMGA), a genome-scale metabolic model of an organism or community that the file does not name: 40 reactions and 32 genes.

1. N-Acetyl-D-glucosamine(anhydrous)N-Acetylmuramyl-tripeptide amidase
   N-Acetyl-D-glucosamine(anhydrous)N-Acetylmuramyl-tripeptide + H2O => L-alanine-D-glutamate-meso-2,6-diaminoheptanedioate + N-Acetyl-D-glucosamine(anhydrous)N-Acetylmuramic acid  (cytosol)
   Genes: Tepidimicrobiaceae_MAG_03__testmultiplegenomes.RAST.CDS.592 or Tepidimicrobiaceae_MAG_03__testmultiplegenomes.RAST.CDS.369 or Tepidimicrobiaceae_MAG_03__testmultiplegenomes.RAST.CDS.296 or Tepidimicrobiaceae_MAG_03__testmultiplegenomes.RAST.CDS.1258 or Tepidimicrobiaceae_MAG_03__testmultiplegenomes.RAST.CDS.1626

2. L-alanyl-gamma-glutamate epimerase, EC 5.1.1.20
   L-alanine-D-glutamate <=> L-alanine-L-glutamate  (cytosol)
   Genes: Tepidimicrobiaceae_MAG_03__testmultiplegenomes.RAST.CDS.1945

3. anhydrous-N-Acetylmuramyl-tripeptide amidase
   1,6-anhydrous-N-Acetylmuramyl-tripeptide + H2O => L-alanine-D-glutamate-meso-2,6-diaminoheptanedioate + 1,6-anhydrous-N-Acetylmuramate  (cytosol)
   Genes: Tepidimicrobiaceae_MAG_03__testmultiplegenomes.RAST.CDS.1258 or Tepidimicrobiaceae_MAG_03__testmultiplegenomes.RAST.CDS.1626 or Tepidimicrobiaceae_MAG_03__testmultiplegenomes.RAST.CDS.296 or Tepidimicrobiaceae_MAG_03__testmultiplegenomes.RAST.CDS.369 or Tepidimicrobiaceae_MAG_03__testmultiplegenomes.RAST.CDS.592

4. anhydrous-N-Acetylmuramyl-tetrapeptide amidase
   1,6-anhydrous-N-Acetylmuramyl-tetrapeptide + H2O => L-alanine-D-glutamate-meso-2,6-diaminoheptanedioate-D-alanine + 1,6-anhydrous-N-Acetylmuramate  (cytosol)
   Genes: Tepidimicrobiaceae_MAG_03__testmultiplegenomes.RAST.CDS.296 or Tepidimicrobiaceae_MAG_03__testmultiplegenomes.RAST.CDS.1258 or Tepidimicrobiaceae_MAG_03__testmultiplegenomes.RAST.CDS.1626 or Tepidimicrobiaceae_MAG_03__testmultiplegenomes.RAST.CDS.592 or Tepidimicrobiaceae_MAG_03__testmultiplegenomes.RAST.CDS.369

5. glucosamine-1-phosphate N-acetyltransferase, EC 2.3.1.157, 2.3.1.4
   Acetyl-CoA + D-Glucosamine 1-phosphate => N-Acetyl-D-glucosamine 1-phosphate + CoA + H+  (cytosol)
   Genes: Tepidimicrobiaceae_MAG_03__testmultiplegenomes.RAST.CDS.799 and Tepidimicrobiaceae_MAG_03__testmultiplegenomes.RAST.CDS.799

6. glutamine synthetase (uaaAgld), EC 6.3.1.2
   ATP + Ammonium + Undecaprenyl-diphospho-N-acetylmuramoyl-(N-acetylglucosamine)-L-alanyl-D-glutamyl-L-lysyl-D-alanyl-D-alanine => ADP + H+ + phosphate + Undecaprenyl-diphospho-N-acetylmuramoyl-(N-acetylglucosamine)-L-alanyl-D-glutaminyl-L-lysyl-D-alanyl-D-alanine  (cytosol)
   Genes: Tepidimicrobiaceae_MAG_03__testmultiplegenomes.RAST.CDS.1616

7. murein D,D-carboxypeptidase (murein5px4p) (periplasm)
   H2O + two disacharide linked murein units, pentapeptide crosslinked tetrapeptide (A2pm->D-ala) (middle of chain) <=> D-alanine + two disacharide linked murein units, tetrapeptide corsslinked tetrapeptide (A2pm->D-ala) (middle of chain)  (cytosol)
   Genes: Tepidimicrobiaceae_MAG_03__testmultiplegenomes.RAST.CDS.23 or Tepidimicrobiaceae_MAG_03__testmultiplegenomes.RAST.CDS.631 or Tepidimicrobiaceae_MAG_03__testmultiplegenomes.RAST.CDS.620 or Tepidimicrobiaceae_MAG_03__testmultiplegenomes.RAST.CDS.1757 or Tepidimicrobiaceae_MAG_03__testmultiplegenomes.RAST.CDS.1763

8. murein D,D-carboxypeptidase (murein5p4p) (periplasm)
   H2O + two linked disacharide pentapeptide and tetrapeptide murein units (uncrosslinked, middle of chain) <=> D-alanine + two linked disacharide tetrapeptide murein units (uncrosslinked, middle of chain)  (cytosol)
   Genes: Tepidimicrobiaceae_MAG_03__testmultiplegenomes.RAST.CDS.631 or Tepidimicrobiaceae_MAG_03__testmultiplegenomes.RAST.CDS.23 or Tepidimicrobiaceae_MAG_03__testmultiplegenomes.RAST.CDS.1757 or Tepidimicrobiaceae_MAG_03__testmultiplegenomes.RAST.CDS.620 or Tepidimicrobiaceae_MAG_03__testmultiplegenomes.RAST.CDS.1763

9. murein D,D-endopeptidase (murein4px4px4p) (periplasm)
   H2O + three disacharide linked murein units (tetrapeptide crosslinked tetrapeptide (A2pm->D-ala) & tetrapeptide corsslinked tetrapepti... <Preview truncated at 128 characters> <=> three disacharide linked murein units (tetrapeptide crosslinked tetrapeptide (A2pm->D-ala), one uncrosslinked tetrapaptide) (mid... <Preview truncated at 128 characters>  (cytosol)
   Genes: Tepidimicrobiaceae_MAG_03__testmultiplegenomes.RAST.CDS.23 or Tepidimicrobiaceae_MAG_03__testmultiplegenomes.RAST.CDS.631 or Tepidimicrobiaceae_MAG_03__testmultiplegenomes.RAST.CDS.1763 or Tepidimicrobiaceae_MAG_03__testmultiplegenomes.RAST.CDS.1757 or Tepidimicrobiaceae_MAG_03__testmultiplegenomes.RAST.CDS.620

10. phosphoglucosamine mutase, EC 5.4.2.10
   D-Glucosamine 1-phosphate <=> D-Glucosamine 6-phosphate  (cytosol)
   Genes: Tepidimicrobiaceae_MAG_03__testmultiplegenomes.RAST.CDS.774

11. Polyglycerol-phosphate alpha-glucosyltransferase
   Prenol-45n teichoic acid + 45 UDPglucose <=> 45 H+ + Prenol-45n teichoic acid-glucose substituted + 45 UDP  (cytosol)
   Genes: Tepidimicrobiaceae_MAG_03__testmultiplegenomes.RAST.CDS.1029 or Tepidimicrobiaceae_MAG_03__testmultiplegenomes.RAST.CDS.746

12. DTDP-4-Dehydrorhamnose 3, 5-Epimerase, EC 5.1.3.13
   dTDP-4-dehydro-6-deoxy-alpha-D-glucose(2-) => dTDP-4-dehydro-6-deoxy-L-mannose(2-)  (cytosol)

13. Myristoyl-lipoteichoic acid synthesis n=24 linked glucose substituted
   Myristoyllipoteichoic acid (n=24), linked, unsubstituted + 24 UDPglucose <=> 24 H+ + Myristoyllipoteichoic acid (n=24), linked, glucose substituted + 24 UDP  (cytosol)
   Genes: Tepidimicrobiaceae_MAG_03__testmultiplegenomes.RAST.CDS.746 or Tepidimicrobiaceae_MAG_03__testmultiplegenomes.RAST.CDS.1029

14. Palmitoyl-lipoteichoic acid synthesis n=24 linked glucose substituted
   Palmitoyllipoteichoic acid (n=24), linked, unsubstituted + 24 UDPglucose <=> 24 H+ + Palmitoyllipoteichoic acid (n=24), linked, glucose substituted + 24 UDP  (cytosol)
   Genes: Tepidimicrobiaceae_MAG_03__testmultiplegenomes.RAST.CDS.1029 or Tepidimicrobiaceae_MAG_03__testmultiplegenomes.RAST.CDS.746

15. Stearoyl-lipoteichoic acsd synthesis n=24 linked glucose substituted
   Stearoyllipoteichoic acid (n=24), linked, unsubstituted + 24 UDPglucose <=> 24 H+ + Stearoyllipoteichoic acid (n=24), linked, glucose substituted + 24 UDP  (cytosol)
   Genes: Tepidimicrobiaceae_MAG_03__testmultiplegenomes.RAST.CDS.1029 or Tepidimicrobiaceae_MAG_03__testmultiplegenomes.RAST.CDS.746

16. Isotetradecanoyl-lipoteichoic acid synthesis n=24 linked glucose substituted
   Isotetradecanoyllipoteichoic acid (n=24), linked, unsubstituted + 24 UDPglucose <=> 24 H+ + Isotetradecanoyllipoteichoic acid (n=24), linked, glucose substituted + 24 UDP  (cytosol)
   Genes: Tepidimicrobiaceae_MAG_03__testmultiplegenomes.RAST.CDS.1029 or Tepidimicrobiaceae_MAG_03__testmultiplegenomes.RAST.CDS.746

17. Isohexadecanoyl-lipoteichoic acid synthesis n=24 linked glucose substituted
   Isohexadecanoyllipoteichoic acid (n=24), linked, unsubstituted + 24 UDPglucose <=> 24 H+ + Isohexadecanoyllipoteichoic acid (n=24), linked, glucose substituted + 24 UDP  (cytosol)
   Genes: Tepidimicrobiaceae_MAG_03__testmultiplegenomes.RAST.CDS.746 or Tepidimicrobiaceae_MAG_03__testmultiplegenomes.RAST.CDS.1029

18. myristoyl-lipoteichoic acid synthesis (n=24), linked, N-acetylglucosamine substituted
   Myristoyllipoteichoic acid (n=24), linked, unsubstituted + 24 UDP-N-acetyl-alpha-D-glucosamine(2-) <=> 24 H+ + Myristoyllipoteichoic acid (n=24), linked, N-acetyl-D-glucosamine + 24 UDP  (cytosol)
   Genes: Tepidimicrobiaceae_MAG_03__testmultiplegenomes.RAST.CDS.1610 or Tepidimicrobiaceae_MAG_03__testmultiplegenomes.RAST.CDS.116

19. palmitoyl-lipoteichoic acid synthesis (n=24), linked, N-acetylglucosamine substituted
   Palmitoyllipoteichoic acid (n=24), linked, unsubstituted + 24 UDP-N-acetyl-alpha-D-glucosamine(2-) <=> 24 H+ + Palmitoyllipoteichoic acid (n=24), linked, N-acetyl-D-glucosamine + 24 UDP  (cytosol)
   Genes: Tepidimicrobiaceae_MAG_03__testmultiplegenomes.RAST.CDS.116 or Tepidimicrobiaceae_MAG_03__testmultiplegenomes.RAST.CDS.1610

20. stearoyl-lipoteichoic acid synthesis (n=24), linked, N-acetylglucosamine substituted
   Stearoyllipoteichoic acid (n=24), linked, unsubstituted + 24 UDP-N-acetyl-alpha-D-glucosamine(2-) <=> 24 H+ + Stearoyllipoteichoic acid (n=24), linked, N-acetyl-D-glucosamine + 24 UDP  (cytosol)
   Genes: Tepidimicrobiaceae_MAG_03__testmultiplegenomes.RAST.CDS.1610 or Tepidimicrobiaceae_MAG_03__testmultiplegenomes.RAST.CDS.116

21. anteisopentadecanoyl-lipoteichoic acid synthesis (n=24), linked, N-acetylglucosamine substituted
   Anteisopentadecanoyllipoteichoic acid (n=24), linked, unsubstituted + 24 UDP-N-acetyl-alpha-D-glucosamine(2-) <=> Anteisopentadecanoyllipoteichoic acid (n=24), linked, N-acetyl-D-glucosamine + 24 H+ + 24 UDP  (cytosol)
   Genes: Tepidimicrobiaceae_MAG_03__testmultiplegenomes.RAST.CDS.1610 or Tepidimicrobiaceae_MAG_03__testmultiplegenomes.RAST.CDS.116

22. isotetradecanoyl-lipoteichoic acid synthesis (n=24), linked, N-acetylglucosamine substituted
   Isotetradecanoyllipoteichoic acid (n=24), linked, unsubstituted + 24 UDP-N-acetyl-alpha-D-glucosamine(2-) <=> 24 H+ + Isotetradecanoyllipoteichoic acid (n=24), linked, N-acetyl-D-glucosamine + 24 UDP  (cytosol)
   Genes: Tepidimicrobiaceae_MAG_03__testmultiplegenomes.RAST.CDS.1610 or Tepidimicrobiaceae_MAG_03__testmultiplegenomes.RAST.CDS.116

23. isopentadecanoyl-lipoteichoic acid synthesis (n=24), linked, N-acetylglucosamine substituted
   Isopentadecanoyllipoteichoic acid (n=24), linked, unsubstituted + 24 UDP-N-acetyl-alpha-D-glucosamine(2-) <=> 24 H+ + Isopentadecanoyllipoteichoic acid (n=24), linked, N-acetyl-D-glucosamine + 24 UDP  (cytosol)
   Genes: Tepidimicrobiaceae_MAG_03__testmultiplegenomes.RAST.CDS.1610 or Tepidimicrobiaceae_MAG_03__testmultiplegenomes.RAST.CDS.116

24. isohexadecanoyl-lipoteichoic acid synthesis (n=24), linked, N-acetylglucosamine substituted
   Isohexadecanoyllipoteichoic acid (n=24), linked, unsubstituted + 24 UDP-N-acetyl-alpha-D-glucosamine(2-) <=> 24 H+ + Isohexadecanoyllipoteichoic acid (n=24), linked, N-acetyl-D-glucosamine + 24 UDP  (cytosol)
   Genes: Tepidimicrobiaceae_MAG_03__testmultiplegenomes.RAST.CDS.1610 or Tepidimicrobiaceae_MAG_03__testmultiplegenomes.RAST.CDS.116

25. UDP-N-acetylmuramoyl-L-alanyl-D-glutamyl-L-lysine:alanyl-D-alanine
   D-Alanyl-D-alanine + ATP + UDP-N-acetylmuramoyl-L-alanyl-gamma-D-glutamyl-L-lysine <=> ADP + H+ + phosphate + UDP-N-acetylmuramoyl-L-alanyl-gamma-D-glutamyl-L-lysyl-D-alanyl-D-alanine  (cytosol)
   Genes: Tepidimicrobiaceae_MAG_03__testmultiplegenomes.RAST.CDS.1514 or Tepidimicrobiaceae_MAG_03__testmultiplegenomes.RAST.CDS.1499

26. phospho-N-acetylmuramoyl-pentapeptide-transferase (gamma-glutamate), EC 2.7.8.13
   UDP-N-acetylmuramoyl-L-alanyl-gamma-D-glutamyl-L-lysyl-D-alanyl-D-alanine + Undecaprenyl phosphate => Undecaprenyl-diphospho-N-acetylmuramoyl-L-alanyl-gamma-D-glutamyl-L-lysyl-D-alanyl-D-alanine + UMP  (cytosol)
   Genes: Tepidimicrobiaceae_MAG_03__testmultiplegenomes.RAST.CDS.167 or Tepidimicrobiaceae_MAG_03__testmultiplegenomes.RAST.CDS.1684

27. UDP-N-acetylglucosamine-N-acetylmuramyl-(pentapeptide)pyrophosphoryl-undecaprenol N-acetylglucosamine transferase, EC 2.4.1.227
   Undecaprenyl-diphospho-N-acetylmuramoyl-L-alanyl-gamma-D-glutamyl-L-lysyl-D-alanyl-D-alanine + UDP-N-acetyl-alpha-D-glucosamine(2-) => H+ + Undecaprenyl-diphospho-N-acetylmuramoyl-(N-acetylglucosamine)-L-alanyl-gamma-D-glutamyl-L-lysyl-D-alanyl-D-alanine + UDP  (cytosol)
   Genes: Tepidimicrobiaceae_MAG_03__testmultiplegenomes.RAST.CDS.164

28. glutamine synthetase (uaaGgla), EC 6.3.1.2, 6.3.5.-
   ATP + Ammonium + Undecaprenyl-diphospho-N-acetylmuramoyl-(N-acetylglucosamine)-L-alanyl-gamma-D-glutamyl-L-lysyl-D-alanyl-D-alanine => ADP + H+ + phosphate + Undecaprenyl-diphospho-N-acetylmuramoyl-(N-acetylglucosamine)-L-alanyl-D-isoglutaminyl-L-lysyl-D-alanyl-D-alanine  (cytosol)
   Genes: Tepidimicrobiaceae_MAG_03__testmultiplegenomes.RAST.CDS.1616

29. UDP-N-acetylenolpyruvoylglucosamine reductase, EC 1.3.1.98
   H+ + NADPH + UDP-N-acetyl-3-O-(1-carboxyvinyl)-D-glucosamine => NADP+ + UDP-N-acetylmuramate  (cytosol)
   Genes: Tepidimicrobiaceae_MAG_03__testmultiplegenomes.RAST.CDS.697

30. UDP-N-acetylmuramoyl-L-alanine synthetase, EC 6.3.2.8
   L-alanine + ATP + UDP-N-acetylmuramate => ADP + H+ + phosphate + UDP-N-acetylmuramoyl-L-alanine  (cytosol)
   Genes: Tepidimicrobiaceae_MAG_03__testmultiplegenomes.RAST.CDS.797

31. UDP-N-acetylmuramoyl-L-alanyl-D-glutamate synthetase, EC 6.3.2.9
   ATP + D-Glutamate + UDP-N-acetylmuramoyl-L-alanine => ADP + H+ + phosphate + UDP-N-acetylmuramoyl-L-alanyl-D-glutamate  (cytosol)
   Genes: Tepidimicrobiaceae_MAG_03__testmultiplegenomes.RAST.CDS.166

32. UDP-N-acetylmuramoyl-L-alanyl-D-glutamyl-meso-2,6-diaminopimelate synthetase, EC 6.3.2.13
   meso-2,6-Diaminoheptanedioate + ATP + UDP-N-acetylmuramoyl-L-alanyl-D-glutamate => ADP + H+ + phosphate + UDP-N-acetylmuramoyl-L-alanyl-D-gamma-glutamyl-meso-2,6-diaminopimelate  (cytosol)
   Genes: Tepidimicrobiaceae_MAG_03__testmultiplegenomes.RAST.CDS.1249 or Tepidimicrobiaceae_MAG_03__testmultiplegenomes.RAST.CDS.1683

33. UDP-N-acetylmuramoyl-L-alanyl-D-glutamyl-meso-2,6-diaminopimeloyl-D-alanyl-D-alanine synthetase, EC 6.3.2.10
   D-Alanyl-D-alanine + ATP + UDP-N-acetylmuramoyl-L-alanyl-D-gamma-glutamyl-meso-2,6-diaminopimelate => ADP + H+ + phosphate + UDP-N-acetylmuramoyl-L-alanyl-D-glutamyl-meso-2,6-diaminopimeloyl-D-alanyl-D-alanine  (cytosol)
   Genes: Tepidimicrobiaceae_MAG_03__testmultiplegenomes.RAST.CDS.1514 or Tepidimicrobiaceae_MAG_03__testmultiplegenomes.RAST.CDS.1499

34. phospho-N-acetylmuramoyl-pentapeptide-transferase (meso-2,6-diaminopimelate), EC 2.7.8.13
   Undecaprenyl phosphate + UDP-N-acetylmuramoyl-L-alanyl-D-glutamyl-meso-2,6-diaminopimeloyl-D-alanyl-D-alanine => Undecaprenyl-diphospho-N-acetylmuramoyl-L-alanyl-D-glutamyl-meso-2,6-diaminopimeloyl-D-alanyl-D-alanine + UMP  (cytosol)
   Genes: Tepidimicrobiaceae_MAG_03__testmultiplegenomes.RAST.CDS.167 or Tepidimicrobiaceae_MAG_03__testmultiplegenomes.RAST.CDS.1684

35. UDP-N-acetylglucosamine-N-acetylmuramyl-(pentapeptide)pyrophosphoryl-undecaprenol N-acetylglucosamine transferase, EC 2.4.1.227
   UDP-N-acetyl-alpha-D-glucosamine(2-) + Undecaprenyl-diphospho-N-acetylmuramoyl-L-alanyl-D-glutamyl-meso-2,6-diaminopimeloyl-D-alanyl-D-alanine => H+ + Undecaprenyl-diphospho-N-acetylmuramoyl-(N-acetylglucosamine)-L-ala-D-glu-meso-2,6-diaminopimeloyl-D-ala-D-ala + UDP  (cytosol)
   Genes: Tepidimicrobiaceae_MAG_03__testmultiplegenomes.RAST.CDS.164

36. glutamine synthetase (uaagmda), EC 6.3.1.2
   ATP + Ammonium + Undecaprenyl-diphospho-N-acetylmuramoyl-(N-acetylglucosamine)-L-ala-D-glu-meso-2,6-diaminopimeloyl-D-ala-D-ala => ADP + H+ + phosphate + Undecaprenyl-diphospho-N-acetylmuramoyl-(N-acetylglucosamine)-L-alanyl-D-glutaminyl-meso-2,6-diaminopimeloyl-D-alanyl-D-alanine  (cytosol)
   Genes: Tepidimicrobiaceae_MAG_03__testmultiplegenomes.RAST.CDS.1616

37. Peptidoglycan subunit synthesis
   Peptidoglycan polymer (n-1 subunits) + H+ + Undecaprenyl-diphospho-N-acetylmuramoyl-(N-acetylglucosamine)-L-ala-D-glu-meso-2,6-diaminopimeloyl-D-ala-D-ala => Peptidoglycan polymer (n subunits) + CO2 + Undecaprenyl diphosphate  (cytosol)
   Genes: Tepidimicrobiaceae_MAG_03__testmultiplegenomes.RAST.CDS.849

38. undecaprenyl-diphosphatase
   H2O + Undecaprenyl diphosphate => H+ + phosphate + Undecaprenyl phosphate  (cytosol)
   Genes: Tepidimicrobiaceae_MAG_03__testmultiplegenomes.RAST.CDS.1907 or Tepidimicrobiaceae_MAG_03__testmultiplegenomes.RAST.CDS.1038

39. UDP-N-acetylglucosamine:undecaprenylphosphate N-acetylglucosamine -1-phosphate transferase
   UDP-N-acetyl-alpha-D-glucosamine(2-) + Undecaprenyl phosphate => UMP + Undecaprenyl diphospho N-acetyl-glucosamine  (cytosol)
   Genes: Tepidimicrobiaceae_MAG_03__testmultiplegenomes.RAST.CDS.1610 or Tepidimicrobiaceae_MAG_03__testmultiplegenomes.RAST.CDS.116

40. UDP-N-acetylmuramoyl-L-alanyl-D-gamma-glutamyl-meso-2,6-diaminopimelate-D-alanine L,D-carboxypeptidase
   H2O + UDP-N-acetylmuramoyl-L-alanyl-D-gamma-glutamyl-meso-2,6-diaminopimelate-D-alanine => D-alanine + UDP-N-acetylmuramoyl-L-alanyl-D-gamma-glutamyl-meso-2,6-diaminopimelate  (cytosol)
   Genes: Tepidimicrobiaceae_MAG_03__testmultiplegenomes.RAST.CDS.529

Subsystem: Cell wall biosynthesis